One subsystem of Lactobacillus parabuchneri strain FAM23279 (Tjmoutinho/Lactobacillus), a genome-scale metabolic model of Lentilactobacillus parabuchneri: 15 reactions and 14 genes.
The model file names no subsystems; reactions are grouped by the subsystem or pathway that their identifiers have in BiGG, VMH, KEGG or MetaCyc, so a group may be only a fragment of its pathway.

1. UDPglucose 4-epimerase, EC 5.1.3.2
   UDP-glucose ⇌ UDP-galactose  (cytosol)
   Genes: 152331_._31_._peg_._1886

2. UDP-D-galactopyranose furanomutase, EC 5.4.99.9
   UDP-galactose ⇌ UDP-D-galacto-1,4-furanose  (cytosol)
   Genes: 152331_._31_._peg_._2523

3. UTP:alpha-D-galactose-1-phosphate uridylyltransferase, EC 2.7.7.10
   UTP + D-Galactose 1-phosphate ⇌ PPi + UDP-galactose  (cytosol)
   Genes: 152331_._31_._peg_._126 or 152331_._31_._peg_._1887

4. D-Galactose 6-phosphate ketol-isomerase, EC 5.3.1.26
   6-Phospho-D-galactose ⇌ D-Tagatose 6-phosphate  (cytosol)
   Genes: 152331_._31_._peg_._1237

5. UTP:D-Tagatose 6-phosphate 1-phosphotransferase, EC 2.7.1.11
   UTP + D-Tagatose 6-phosphate ⇌ UDP + H+ + D-Tagatose 1,6-biphosphate  (cytosol)
   Genes: 152331_._31_._peg_._1600 or 152331_._31_._peg_._2006

6. CTP:D-Tagatose 6-phosphate 1-phosphotransferase, EC 2.7.1.11
   CTP + D-Tagatose 6-phosphate ⇌ H+ + CDP + D-Tagatose 1,6-biphosphate  (cytosol)
   Genes: 152331_._31_._peg_._1600 or 152331_._31_._peg_._2006

7. ATP:D-tagatose-6-phosphate 1-phosphotransferase, EC 2.7.1.11, 2.7.1.144, 2.7.1.56
   ATP + D-Tagatose 6-phosphate ⇌ ADP + H+ + D-Tagatose 1,6-biphosphate  (cytosol)
   Genes: (152331_._31_._peg_._1600 or 152331_._31_._peg_._2006) or (152331_._31_._peg_._1885 or 152331_._31_._peg_._2462)

8. ITP:D-Tagatose 6-phosphate 1-phosphotransferase, EC 2.7.1.11
   ITP + D-Tagatose 6-phosphate ⇌ H+ + IDP + D-Tagatose 1,6-biphosphate  (cytosol)
   Genes: 152331_._31_._peg_._1600 or 152331_._31_._peg_._2006

9. D-tagatose 1,6-bisphosphate D-glyceraldehyde-3-phosphate-lyase (glycerone-phosphate-forming), EC 4.1.2.40
   D-Tagatose 1,6-biphosphate ⇌ Glycerone-phosphate + Glyceraldehyde3-phosphate  (cytosol)
   Genes: 152331_._31_._peg_._1599

10. a-galactosidase (stachyose), EC 3.2.1.22
   H2O + Stachyose → Galactose + Melitose  (cytosol)
   Genes: 152331_._31_._peg_._2411 or 152331_._31_._peg_._2468 or 152331_._31_._peg_._722

11. melibiose galactohydrolase, EC 3.2.1.22
   H2O + Melibiose ⇌ D-Glucose + Galactose  (cytosol)
   Genes: 152331_._31_._peg_._2411 or 152331_._31_._peg_._2468 or 152331_._31_._peg_._722

12. ATP:D-galactose 1-phosphotransferase, EC 2.7.1.6
   ATP + Galactose ⇌ ADP + H+ + D-Galactose 1-phosphate  (cytosol)
   Genes: 152331_._31_._peg_._1885 or 152331_._31_._peg_._2462

13. Raffinose galactohydrolase, EC 3.2.1.22
   H2O + Melitose → Sucrose + Galactose  (cytosol)
   Genes: 152331_._31_._peg_._2411 or 152331_._31_._peg_._2468 or 152331_._31_._peg_._722

14. sucrose glucohydrolase, EC 3.2.1.10, 3.2.1.20, 3.2.1.48
   H2O + Sucrose → D-Glucose + D-Fructose  (cytosol)
   Genes: 152331_._31_._peg_._1517

15. rxn03838, EC 3.2.1.22
   H2O + Manninotriose → Galactose + Melibiose  (cytosol)
   Genes: 152331_._31_._peg_._2411 or 152331_._31_._peg_._2468 or 152331_._31_._peg_._722

Genes: 152331_._31_._peg_._1600, 152331_._31_._peg_._2006, 152331_._31_._peg_._1885, 152331_._31_._peg_._2462, 152331_._31_._peg_._1886, 152331_._31_._peg_._1599, 152331_._31_._peg_._1517, 152331_._31_._peg_._2523, 152331_._31_._peg_._1237, 152331_._31_._peg_._2411, 152331_._31_._peg_._2468, 152331_._31_._peg_._722, 152331_._31_._peg_._126, 152331_._31_._peg_._1887

Subsystem: Galactose metabolism